Bile acid metabolism in Cutibacterium acnes HL082PA1
Subsystem of AGORA2 Cutibacterium acnes HL082PA1, a genome-scale metabolic model of Cutibacterium acnes HL082PA1, version 2.01. It holds 3 reactions and 2 genes.

1. 7alpha,12alpha-dihydroxy-3-oxochol-4-enoate hydro-lyase (DHOCEHL)
   7alpha,12alpha-Dihydroxy-3-oxochol-4-enoate ⇌ H2O + 12alpha-Hydroxy-3-oxochola-4,6-dienoate  (cytosol)
   Genes: WP_002520086.1

2. Glycodeoxycholate hydrolysis by bile salt hydrolase (EC 3.5.1.24) (GDCABSHe)
   Glycodeoxycholic Acid + H2O → deoxycholic acid + Glycine + H+  (extracellular space)
   Genes: WP_002520416.1

3. Taurodeoxycholate hydrolysis by bile salt hydrolase (EC 3.5.1.24) (TDCABSHe)
   H2O + Taurodeoxycholic acid → deoxycholic acid + Taurine  (extracellular space)
   Genes: WP_002520416.1

Genes: WP_002520086.1, WP_002520416.1